One subsystem of AGORA2 Escherichia coli P0304777 1, a genome-scale metabolic model of Escherichia coli P0304777 1, version 2.01: 3 reactions and 1 gene.

- H2O + Melibiose → D-Galactose + D-glucose in the cytosol. a-galactosidase (melibiose) (EC 3.2.1.22), encoded by ECP03047771_RS23060.
- H2O + Stachyose ⇌ D-Galactose + Raffinose in the cytosol. a-galactosidase (stachyose) (EC 3.2.1.22), encoded by ECP03047771_RS23060.
- H2O + Raffinose → D-Galactose + Sucrose in the cytosol. Raffinose galactohydrolase (EC 3.2.1.22), encoded by ECP03047771_RS23060.

Subsystem: Plant polysaccharide degradation